Cardiolipin Biosynthesis CL(22:5(7Z,10Z,13Z,16Z,19Z)/16:0/22:6(4Z,7Z,10Z,13Z,16Z,19Z)/22:5(4Z,7Z,10Z,13Z,16Z)) (SMP0095520, PW096541)

Organism: Rattus norvegicus
Category: Metabolic

Summary
Cardiolipin (CL) is an important component of the inner mitochondrial membrane where it constitutes about 20% of the total lipid composition. It is essential for the optimal function of numerous enzymes that are involved in mitochondrial energy metabolism (Wikipedia). Cardiolipin biosynthesis occurs mainly in the mitochondria, but there also exists an alternative synthesis route for CDP-diacylglycerol that takes place in the endoplasmic reticulum. This second route may supplement this pathway. All membrane-localized enzymes are coloured dark green in the image. First, dihydroxyacetone phosphate (or glycerone phosphate) from glycolysis is used by the cytosolic enzyme glycerol-3-phosphate dehydrogenase [NAD(+)] to synthesize sn-glycerol 3-phosphate. Second, the mitochondrial outer membrane enzyme glycerol-3-phosphate acyltransferase esterifies an acyl-group to the sn-1 position of sn-glycerol 3-phosphate to form 1-acyl-sn-glycerol 3-phosphate (lysophosphatidic acid or LPA). Third, the enzyme 1-acyl-sn-glycerol-3-phosphate acyltransferase converts LPA into phosphatidic acid (PA or 1,2-diacyl-sn-glycerol 3-phosphate) by esterifying an acyl-group to the sn-2 position of the glycerol backbone. PA is then transferred to the inner mitochondrial membrane to continue cardiolipin synthesis. Fourth, magnesium-dependent phosphatidate cytidylyltransferase catalyzes the conversion of PA into CDP-diacylglycerol. Fifth, CDP-diacylglycerol--glycerol-3-phosphate 3-phosphatidyltransferase synthesizes phosphatidylglycerophosphate (PGP). Sixth, phosphatidylglycerophosphatase and protein-tyrosine phosphatase dephosphorylates PGP to form phosphatidylglycerol (PG). Last, cardiolipin synthase catalyzes the synthesis of cardiolipin by transferring a phosphatidyl group from a second CDP-diacylglycerol to PG. It requires a divalent metal cation cofactor.

Reactions
1. NADH + Dihydroxyacetone phosphate + Hydrogen Ion => NAD + Glycerol 3-phosphate; enzyme: Glycerol-3-phosphate dehydrogenase [NAD(+)], cytoplasmic (Gpd1l)
2. Clupanodonoyl-CoA + Glycerol 3-phosphate => Coenzyme A + LPA(22:5(7Z,10Z,13Z,16Z,19Z)/0:0); enzyme: Glycerol-3-phosphate acyltransferase 2, mitochondrial (Gpat2)
3. Palmityl-CoA + LPA(22:5(7Z,10Z,13Z,16Z,19Z)/0:0) => Coenzyme A + PA(22:5(7Z,10Z,13Z,16Z,19Z)/16:0); enzyme: 1-acylglycerol-3-phosphate O-acyltransferase 1
4. Transport: PA(22:5(7Z,10Z,13Z,16Z,19Z)/16:0) [Mitochondrial Outer Membrane] => PA(22:5(7Z,10Z,13Z,16Z,19Z)/16:0) [Mitochondrial Inner Membrane]
5. Cytidine triphosphate + PA(22:5(7Z,10Z,13Z,16Z,19Z)/16:0) => Pyrophosphate + CDP-DG(22:5(7Z,10Z,13Z,16Z,19Z)/16:0); enzyme: Phosphatidate cytidylyltransferase (Cds2); EC 2.7.7.41
6. Glycerol 3-phosphate + CDP-DG(22:5(7Z,10Z,13Z,16Z,19Z)/16:0) => Cytidine monophosphate + PGP(22:5(7Z,10Z,13Z,16Z,19Z)/16:0); enzyme: CDP-diacylglycerol--glycerol-3-phosphate 3-phosphatidyltransferase (Pgs1); EC 2.7.8.5
7. PGP(22:5(7Z,10Z,13Z,16Z,19Z)/16:0) + Water => PG(22:5(7Z,10Z,13Z,16Z,19Z)/16:0) + Phosphate; enzyme: Phosphatidylglycerophosphatase and protein-tyrosine phosphatase 1 (Ptpmt1)
8. PG(22:5(7Z,10Z,13Z,16Z,19Z)/16:0) + CDP-DG(22:6(4Z,7Z,10Z,13Z,16Z,19Z)/22:5(4Z,7Z,10Z,13Z,16Z)) => Cytidine monophosphate + CL(22:5(7Z,10Z,13Z,16Z,19Z)/16:0/22:6(4Z,7Z,10Z,13Z,16Z,19Z)/22:5(4Z,7Z,10Z,13Z,16Z)); enzyme: Cardiolipin synthase (CMP-forming) (Crls1)

Linked pathways
Glycolysis via Dihydroxyacetone phosphate

Proteins
Phosphatidate cytidylyltransferase (Cds2, G3V8W2); Phosphatidylglycerophosphatase and protein-tyrosine phosphatase 1 (Ptpmt1, G3V7B6); CDP-diacylglycerol--glycerol-3-phosphate 3-phosphatidyltransferase (Pgs1, D4A5W8); Cardiolipin synthase (CMP-forming) (Crls1, Q5U2V5); Glycerol-3-phosphate dehydrogenase [NAD(+)] (Gpd1l, D3ZAP9); Glycerol-3-phosphate acyltransferase 2, mitochondrial (Gpat2, D3ZI76); 1-acylglycerol-3-phosphate O-acyltransferase 1

Metabolites
CDP-DG(22:5(7Z,10Z,13Z,16Z,19Z)/16:0); CDP-DG(22:6(4Z,7Z,10Z,13Z,16Z,19Z)/22:5(4Z,7Z,10Z,13Z,16Z)); CL(22:5(7Z,10Z,13Z,16Z,19Z)/16:0/22:6(4Z,7Z,10Z,13Z,16Z,19Z)/22:5(4Z,7Z,10Z,13Z,16Z)); Clupanodonoyl-CoA; Coenzyme A; Cytidine monophosphate; Cytidine triphosphate; Dihydroxyacetone phosphate; Glycerol 3-phosphate; Hydrogen Ion; LPA(22:5(7Z,10Z,13Z,16Z,19Z)/0:0); NAD; NADH; PA(22:5(7Z,10Z,13Z,16Z,19Z)/16:0); PG(22:5(7Z,10Z,13Z,16Z,19Z)/16:0); PGP(22:5(7Z,10Z,13Z,16Z,19Z)/16:0); Palmityl-CoA; Phosphate; Pyrophosphate; Water